Cardiolipin Biosynthesis CL(i-15:0/17:0/17:0/i-20:0) (PW239353)

Organism: Homo sapiens
Category: Metabolic

Description:
Cardiolipin (CL) is an important component of the inner mitochondrial membrane where it constitutes about 20% of the total lipid composition. It is essential for the optimal function of numerous enzymes that are involved in mitochondrial energy metabolism (Wikipedia). Cardiolipin biosynthesis occurs mainly in the mitochondria, but there also exists an alternative synthesis route for CDP-diacylglycerol that takes place in the endoplasmic reticulum. This second route may supplement this pathway. All membrane-localized enzymes are coloured dark green in the image. First, dihydroxyacetone phosphate (or glycerone phosphate) from glycolysis is used by the cytosolic enzyme glycerol-3-phosphate dehydrogenase [NAD(+)] to synthesize sn-glycerol 3-phosphate. Second, the mitochondrial outer membrane enzyme glycerol-3-phosphate acyltransferase esterifies an acyl-group to the sn-1 position of sn-glycerol 3-phosphate to form 1-acyl-sn-glycerol 3-phosphate (lysophosphatidic acid or LPA). Third, the enzyme 1-acyl-sn-glycerol-3-phosphate acyltransferase converts LPA into phosphatidic acid (PA or 1,2-diacyl-sn-glycerol 3-phosphate) by esterifying an acyl-group to the sn-2 position of the glycerol backbone. PA is then transferred to the inner mitochondrial membrane to continue cardiolipin synthesis. Fourth, magnesium-dependent phosphatidate cytidylyltransferase catalyzes the conversion of PA into CDP-diacylglycerol. Fifth, CDP-diacylglycerol--glycerol-3-phosphate 3-phosphatidyltransferase synthesizes phosphatidylglycerophosphate (PGP). Sixth, phosphatidylglycerophosphatase and protein-tyrosine phosphatase dephosphorylates PGP to form phosphatidylglycerol (PG). Last, cardiolipin synthase catalyzes the synthesis of cardiolipin by transferring a phosphatidyl group from a second CDP-diacylglycerol to PG. It requires a divalent metal cation cofactor.

Reactions among these elements:
1. Dihydroxyacetone phosphate + NADH => Glycerol 3-phosphate + NAD; enzyme: Glycerol-3-phosphate dehydrogenase [NAD(+)], cytoplasmic (GPD1)
2. Isopentadecanoyl-CoA + Glycerol 3-phosphate => Coenzyme A + LysoPA(i-15:0/0:0); enzyme: Glycerol-3-phosphate acyltransferase

Proteins:
Glycerol-3-phosphate dehydrogenase [NAD(+)], cytoplasmic (GPD1, P21695); 1-Acyl-sn-glycerol-3-phosphate acyltransferase epsilon (AGPAT5, Q9NUQ2); Phosphatidate cytidylyltransferase 2 (CDS2, O95674); CDP-diacylglycerol--glycerol-3-phosphate 3-phosphatidyltransferase, mitochondrial (PGS1, Q32NB8); Phosphatidylglycerophosphatase and protein-tyrosine phosphatase 1 (PTPMT1, Q8WUK0); Cardiolipin synthase (CRLS1, Q9UJA2); Glycerol-3-phosphate acyltransferase

Genes in the diagram:
GPAM

Metabolites:
Coenzyme A; Cytidine monophosphate; Cytidine triphosphate; Dihydroxyacetone phosphate; Glycerol 3-phosphate; Heptadecanoyl-CoA; Hydrogen Ion; Isopentadecanoyl-CoA; LysoPA(i-15:0/0:0); NAD; NADH; PG(16:0/16:0); Phosphate; Pyrophosphate; Water

References:
PMID 16678169, PMID 21173190, PMID 22409430, PMID 18238778, PMID 16460752